Path2Models BMID000000141060: Phosphonate and phosphinate metabolism
Organism: Burkholderia pseudomallei (strain 668)
10 reactions and 21 genes.
The model assigns no subsystems; reactions are grouped by the KEGG pathway of their KEGG reaction, so a group may be only a fragment of its pathway. Arrows are two-way because the pipeline did not curate directions.

1. phosphoenolpyruvate 2,3-phosphonomutase (MNXR57192_i), EC 5.4.2.9
   H(+) + phosphoenolpyruvate <-> 3-phosphonatopyruvate  (intracellular)
   Genes: BURPS668_A0780 or BURPS668_A0910 or MetaCyc_GJ9C_4760_MONOMER

2. 3-phosphonopyruvate carboxy-lyase (MNXR57226_i), EC 4.1.1.82
   H(+) + CO(2) + phosphonoacetaldehyde <-> 2 H(+) + 3-phosphonatopyruvate  (intracellular)
   Genes: BURPS668_A0909 or MetaCyc_GJ9C_4884_MONOMER

3. Phosphonoacetate phosphonohydrolase (MNXR6705_i), EC 3.11.1.2
   H2O + hydrogen phosphonatoacetate(2-) <-> H(+) + acetate + phosphate  (intracellular)
   Genes: BURPS668_0286 or MetaCyc_GJ9C_4572_MONOMER

4. acetyl-CoA:demethylphosphinothricin N-acetyltransferase (MNXR18463_i), EC 2.3.1.-
   H(+) + CoA + N-acetyl demethylphosphinothricin <-> acetyl-CoA(4-) + demethyl-phosphinothricin  (intracellular)
   Genes: BURPS668_2279 or BURPS668_A1352

5. R04249 (MNXR15610_i), EC 1.1.99.-
   (2-aminoethyl)phosphonic acid zwitterion <-> 1-hydroxy-2-aminoethylphosphonic acid  (intracellular)
   Genes: BURPS668_0062 or BURPS668_0216

6. (2-Aminoethyl)phosphonate:pyruvate aminotransferase (MNXR8053_i), EC 2.6.1.37
   (2-aminoethyl)phosphonic acid zwitterion + pyruvate <-> L-alanine zwitterion + phosphonoacetaldehyde  (intracellular)
   Genes: BURPS668_A0582 or BURPS668_A0778 or MetaCyc_GJ9C_4566_MONOMER or MetaCyc_GJ9C_4758_MONOMER

7. 2-Phosphonoacetaldehyde phosphonohydrolase (MNXR6727_i), EC 3.11.1.1
   H2O + phosphonoacetaldehyde <-> H(+) + acetaldehyde + phosphate  (intracellular)
   Genes: MetaCyc_GJ9C_4566_MONOMER

8. RXN0-6732.c (MNXR61426_i), EC 2.7.8.37
   H(+) + methylphosphonate + ATP <-> alpha-D-ribose 1-methylphosphonate 5-triphosphate + adenine  (intracellular)
   Genes: BURPS668_3306 or BURPS668_3309 or BURPS668_3310 or BURPS668_3311

9. RXN0-6733.c (MNXR61427_i), EC 3.6.1.63
   2 H(+) + diphosphate(3-) + alpha-D-ribose 1-methylphosphonate 5-phosphate <-> alpha-D-ribose 1-methylphosphonate 5-triphosphate + H2O  (intracellular)
   Genes: BURPS668_3305

10. alpha-D-Ribose 1-methylphosphonate 5-phosphate <=> alpha-D-Ribose-1,2-cyclic-phosphate-5-phosphate + Methane (R10204_i), EC 4.7.1.1
   alpha-D-ribose 1-methylphosphonate 5-phosphate <-> kegg_C20440 + methane  (intracellular)
   Genes: BURPS668_3308